Path2Models BMID000000141512: Biosynthesis of ansamycins
Organism: Sphingopyxis alaskensis (strain DSM 13593 / LMG 18877 / RB2256)
1 reaction and 1 gene.
The model assigns no subsystems; reactions are grouped by the KEGG pathway of their KEGG reaction, so a group may be only a fragment of its pathway. Arrows are two-way because the pipeline did not curate directions.

- sedoheptulose 7-phosphate(2-) + 1-deoxy-1-imino-D-erythrose 4-phosphate <-> 3-amino-3-deoxy-D-fructose 6-phosphate + D-ribose 5-phosphate in the intracellular. sedoheptulose-7-phosphate:D-glyceraldehyde-3-phosphate glycolaldehydetransferase (EC 2.2.1.-, 2.2.1.1), encoded by Sala_1320. KEGG R06590.